One subsystem of Lactobacillus oryzae JCM 18671 (Tjmoutinho/Lactobacillus), a genome-scale metabolic model of Secundilactobacillus oryzae JCM 18671: 10 reactions and 11 genes.
The model file names no subsystems; reactions are grouped by the subsystem or pathway that their identifiers have in BiGG, VMH, KEGG or MetaCyc, so a group may be only a fragment of its pathway.

reaction | equation | compartment | EC | gene rule | PMID
N-Ribosylnicotinamide:orthophosphate ribosyltransferase | Phosphate + N-Ribosylnicotinamide <=> H+ + Nicotinamide + Ribose 1-phosphate | cytosol | 2.4.2.1 | 1291743_._4_._peg_._2203 | -
Nicotinamide amidohydrolase | H2O + Nicotinamide => NH3 + Niacin | cytosol | 3.5.1.19, 3.5.1.4 | 1291743_._4_._peg_._2395 | -
Nicotinate D-ribonucleoside:orthophosphate ribosyltransferase | Phosphate + Nicotinate D-ribonucleoside <=> H+ + Niacin + Ribose 1-phosphate | cytosol | 2.4.2.1 | 1291743_._4_._peg_._2203 | -
Nicotinate D-ribonucleotide:diphosphate phosphoribosyltransferase | PPi + Nicotinate ribonucleotide <=> PRPP + Niacin | cytosol | 2.4.2.11 | 1291743_._4_._peg_._1731 or 1291743_._4_._peg_._1732 | -
Nicotinate-nucleotide:pyrophosphate phosphoribosyltransferase (carboxylating) | H+ + PRPP + Quinolinate => CO2 + PPi + Nicotinate ribonucleotide | cytosol | 2.4.2.19 | 1291743_._4_._peg_._2142 or 1291743_._4_._peg_._2143 | -
ATP:nicotinamide-nucleotide adenylyltransferase | ATP + Nicotinate ribonucleotide <=> PPi + Deamido-NAD | cytosol | 2.7.7.1, 2.7.7.18 | 1291743_._4_._peg_._363 or 1291743_._4_._peg_._363 | -
deamido-NAD+:ammonia ligase (AMP-forming) | ATP + NH3 + Deamido-NAD => NAD + PPi + AMP + 2 H+ | cytosol | 6.3.1.5, 6.3.5.1 | 1291743_._4_._peg_._1733 | -
ATP:N-ribosylnicotinamide 5'-phosphotransferase | ATP + N-Ribosylnicotinamide <=> ADP + H+ + Nicotinamide ribonucleotide | cytosol | 2.7.1.22 | 1291743_._4_._peg_._47 or 1291743_._4_._peg_._48 | -
ATP:nicotinamide-nucleotide adenylyltransferase | ATP + Nicotinamide ribonucleotide <=> NAD + PPi | cytosol | 2.7.7.1, 2.7.7.18 | 1291743_._4_._peg_._363 | -
ATP:NAD+ 2'-phosphotransferase | ATP + NAD <=> NADP + ADP + H+ | cytosol | 2.7.1.23 | 1291743_._4_._peg_._490 | -

Genes: 1291743_._4_._peg_._2142, 1291743_._4_._peg_._2143, 1291743_._4_._peg_._2395, 1291743_._4_._peg_._363, 1291743_._4_._peg_._2203, 1291743_._4_._peg_._1731, 1291743_._4_._peg_._1732, 1291743_._4_._peg_._47, 1291743_._4_._peg_._48, 1291743_._4_._peg_._490, 1291743_._4_._peg_._1733

Subsystem: Nicotinate and nicotinamide metabolism